Organism: Saccharomyces cerevisiae
Category: Metabolite Pathway / Metabolic

## Description
The biosynthesis of cardiolipin (CL) begins in the endoplasmic reticulum. Glycerone phosphate interacts with an NADPH resulting in the release of NADP and glycerol 3-phosphate. Glycerol 3-phosphate reacts with glycerol-3-phosphate O-acyltransferase resulting in the release of 1-acyl-sn-glycerol 3-phosphate (lysophosphatidic acid or LysoPA). The resulting compound reacts with an acyl-CoA via lysophosphatidate acyltransferase, resulting in the release of a phosphatidic acid (PA or 1,2-diacyl-sn-glycerol 3-phosphate). Phosphatidic acid is transported to the mitochondrial outer membrane. Once in, it gets transported into the mitochondrial inner membrane. The phosphatidic acid reacts with cytidine triphosphate through a phosphatidate cytidyltransferase resulting in the release of a CDP-diacylglycerol (CDP-DG). The resulting compound reacts with a glycerol 3-phosphate through a CDP-diacylglycerol-glycerol-3-phosphate 3-phosphatidyltransferase resulting in the release of cytidine monophosphate and phosphatidylglycerophosphate (PGP). PGP reacts with phosphatidylglycerophosphatase GEP4 resulting in the release of phosphatidylglycerol (PG). PG reacts with a CDP-DG through a cardiolipin synthase resulting in the release of CL and cytidine monophosphate. Cardiolipin remodelling begins with the removal of an acyl chain to form 1-monolysocardiolipin (1-MLCL) via the lipase Cld1p. This is followed by the enzyme Taz1p transferring an acyl chain from a phospholipid (e.g. phosphatidylcholine) to reform cardiolipin.

## Reactions and transport
1. Hydrogen Ion + Glycerone phosphate + NADPH => NADP + Glycerol 3-phosphate
2. (2E)-Hexadecenoyl-CoA + Glycerol 3-phosphate => Coenzyme A + 1-palmitoylglycerol 3-phosphate; enzyme: Glycerol-3-phosphate O-acyltransferase (GPT2, SCT1)
3. Palmityl-CoA + 1-palmitoylglycerol 3-phosphate => Coenzyme A + PA(10:0/12:0); enzyme: oleoyl-CoA: lysophosphatidate acyltransferase (LOA1, ALE1, TGL4, SLC1, TGL5)
4. Transport: PA(10:0/12:0) [Endoplasmic Reticulum] => PA(10:0/12:0) [Mitochondrial Outer Membrane]; transporter: ERMES COMPLEX (MMM1, MDM12, MDM10, MDM34)
5. Transport: PA(10:0/12:0) [Mitochondrial Outer Membrane] => PA(10:0/12:0) [Inner Membrane]; transporter: Ups1/Mdm35p heterodimer (UPS1, MDM35)
6. PA(10:0/12:0) + Cytidine triphosphate + Hydrogen Ion => CDP-DG(10:0/12:0) + Pyrophosphate; enzyme: Phosphatidate cytidylyltransferase (CDS1, TAM41); EC 2.7.7.41
7. CDP-DG(10:0/12:0) + Glycerol 3-phosphate => Cytidine monophosphate + PGP(16:0/16:0) + Hydrogen Ion; enzyme: CDP-diacylglycerol--glycerol-3-phosphate 3-phosphatidyltransferase (PGS1); EC 2.7.8.5
8. Water + PGP(16:0/16:0) => PG(16:0/16:0) + Phosphate; enzyme: Phosphatidylglycerophosphatase GEP4, mitochondrial (GEP4); EC 3.1.3.27
9. CDP-DG(18:1(11Z)/26:1(9Z)) + PG(16:0/16:0) => Cytidine monophosphate + Hydrogen Ion + CL(10:0/12:0/18:1(11Z)/26:1(9Z)); enzyme: Cardiolipin synthase (CMP-forming) (CRD1); EC 2.7.8.41
10. CL(10:0/12:0/18:1(11Z)/26:1(9Z)) => CL(10:0/12:0/18:1(11Z)/26:1(9Z)) (the change is not specified)
11. CL(10:0/12:0/18:1(11Z)/26:1(9Z)) => 1-MLCL(0:0/16:0/16:0/16:0); enzyme: lipase Cldp1 (CENPK1137D_3078)
12. 1-MLCL(0:0/16:0/16:0/16:0) => 2-MLCL(16:0/16:0/16:0/0:0)
13. 2-MLCL(16:0/16:0/16:0/0:0) => 2-MLCL(16:0/16:0/16:0/0:0) (the change is not specified)
14. 2-MLCL(16:0/16:0/16:0/0:0) => CL(10:0/12:0/18:1(11Z)/26:1(9Z)); enzyme: transacylase Taz1p (CENPK1137D_1833)

## Proteins
Glycerol-3-phosphate O-acyltransferase 2 (GPT2, P36148); Glycerol-3-phosphate O-acyltransferase 1 (SCT1, P32784); acyl-CoA:lyso-phospholipid acyltransferase (ALE1, Q08548); Probable 1-acyl-sn-glycerol-3-phosphate acyltransferase (SLC1, P33333); Lipase 4 (TGL4, P36165); Lysophosphatidic acid:oleoyl-CoA acyltransferase 1 (LOA1, Q06508); Lipase 5 (TGL5, Q12043); CDP-diacylglycerol--glycerol-3-phosphate 3-phosphatidyltransferase (PGS1, P25578); Phosphatidate cytidylyltransferase, mitochondrial (TAM41, P53230); Phosphatidylglycerophosphatase GEP4, mitochondrial (GEP4, P38812); Protein UPS1, mitochondrial (UPS1, Q05776); Mitochondrial distribution and morphology protein 34 (MDM34, P53083); Phosphatidate cytidylyltransferase (CDS1, P38221); Mitochondrial distribution and morphology protein 35 (MDM35, O60200); Maintenance of mitochondrial morphology protein 1 (MMM1, P41800); Mitochondrial distribution and morphology protein 10 (MDM10, P18409); Mitochondrial distribution and morphology protein 12 (MDM12, Q92328); Cardiolipin synthase (CMP-forming) (CRD1, Q07560); lipase Cldp1 (CENPK1137D_3078, N1P9W4); transacylase Taz1p (CENPK1137D_1833, N1NWI7)

## Metabolites
(2E)-Hexadecenoyl-CoA; 1-MLCL(0:0/16:0/16:0/16:0); 1-palmitoylglycerol 3-phosphate; 2-MLCL(16:0/16:0/16:0/0:0); CDP-DG(10:0/12:0); CDP-DG(18:1(11Z)/26:1(9Z)); CL(10:0/12:0/18:1(11Z)/26:1(9Z)); Coenzyme A; Cytidine monophosphate; Cytidine triphosphate; Glycerol 3-phosphate; Glycerone phosphate; Hydrogen Ion; NADP; NADPH; PA(10:0/12:0); PG(16:0/16:0); PGP(16:0/16:0); Palmityl-CoA; Phosphate; Pyrophosphate; Water

## References
PMID 8196651, PMID 7961476, PMID 15210723, PMID 7476212, PMID 8789261, PMID 9169874, PMID 11544256, PMID 8196765, PMID 24374639, PMID 7608137, PMID 1332308, PMID 8972579, PMID 8203164

Pathway: Cardiolipin Biosynthesis CL(10:0/12:0/18:1(11Z)/26:1(9Z)) (SMP0003077, PW003875)